# Folate transport and metabolism - Rhodopseudomonas palustris CGA009
KEGG pathway rpa04981
Organism: Rhodopseudomonas palustris CGA009 (Prokaryotes > Bacteria > Alphaproteobacteria > Rhodopseudomonas)
Genes are placed on KEGG's reference pathway by orthology. The organism may not use every step.
Class: Organismal Systems > Digestive system

## Genes
  TX73_023120: 5-formyltetrahydrofolate cyclo-ligase [K01934; EC 6.3.3.2]
  TX73_018085: dihydrofolate reductase [K00287; EC 1.5.1.3]
  TX73_014115: serine hydroxymethyltransferase [K00600; EC 2.1.2.1]
  TX73_014480: serine hydroxymethyltransferase [K00600; EC 2.1.2.1]
  TX73_018090: thymidylate synthase [K00560; EC 2.1.1.45]
  metH (TX73_019180): methionine synthase [K00548; EC 2.1.1.13]
